One subsystem of 446.995 (emmamglass/PATHGENN), a genome-scale metabolic model of Legionella pneumophila: 5 reactions and 6 genes.
The model file names no subsystems; reactions are grouped by the subsystem or pathway that their identifiers have in BiGG, VMH, KEGG or MetaCyc, so a group may be only a fragment of its pathway.
Gene identifiers with a prefix, such as mev:Metev_2231, appear to be sequence matches in KEGG and can belong to other species.

- 5-Oxopentanoate + H2O + NAD <=> Glutarate + NADH + 2 H+ in the cytosol. glutarate-semialdehyde:NAD+ oxidoreductase (EC 1.2.1.20), encoded by mev:Metev_2231 or lph:LPV_1720.
- D-Lysine + 2-Oxo acid <=> 2-Oxo-6-aminocaproate + D-Amino acid in the cytosol. D-Lysine:2-oxocarboxylate aminotransferase (EC 2.6.1.21), encoded by lpo:LPO_1523.
- L-Lysine <=> L-beta-Lysine in the cytosol. L-Lysine 2,3-aminomutase (EC 5.4.3.2), encoded by tgr:Tgr7_1231.
- NADPH + O2 + L-Lysine => N6-Hydroxy-L-lysine + H2O + NADP in the cytosol. L-lysine 6-monooxygenase (NADPH) (EC 1.14.13.59), encoded by lpf:lpl1946.
- Acetyl-CoA + N6-Hydroxy-L-lysine => N6-Acetyl-N6-hydroxylysine + CoA in the cytosol. Acetyl-CoA:N6-hydroxy-L-lysine 6-acetyltransferase (EC 2.3.1.102), encoded by hrr:HZS55_05375.

Genes: mev:Metev_2231, lph:LPV_1720, lpo:LPO_1523, tgr:Tgr7_1231, lpf:lpl1946, hrr:HZS55_05375

Subsystem: Lysine degradation